One subsystem of The Consensus Genome-Scale Metabolic Model of Yeast (hongzhonglu/digital_cell_course), a genome-scale metabolic model of Saccharomyces cerevisiae S288C: 9 reactions and 10 genes.

1. 2-dehydropantoate 2-reductase, EC 1.1.1.169
   2-dehydropantoate + H+ + NADPH → (R)-pantoate + NADP(+)  (cytoplasm)
   Genes: PAN5 [YHR063C]
   KEGG R02472; MetaNetX MNXR97779

2. pantothenate synthase, EC 6.3.2.1
   (R)-pantoate + ATP + beta-alanine → (R)-pantothenate + AMP + diphosphate + H+  (cytoplasm)
   Genes: PAN6 [YIL145C]
   KEGG R02473; MetaNetX MNXR102345

3. pantothenate kinase, EC 2.7.1.33
   (R)-pantothenate + ATP → (R)-4'-phosphopantothenic acid + ADP + H+  (cytoplasm)
   Genes: CAB1 [YDR531W]
   KEGG R03018; MetaNetX MNXR103050

4. phosphopantothenate-cysteine ligase, EC 6.3.2.5
   (R)-4'-phosphopantothenic acid + CTP + L-cysteine → CMP + diphosphate + H+ + N-[(R)-4-phosphonopantothenoyl]-L-cysteine  (cytoplasm)
   Genes: CAB2 [YIL083C]
   KEGG R04231; MetaNetX MNXR103119

5. phosphopantothenoylcysteine decarboxylase, EC 4.1.1.36
   H+ + N-[(R)-4-phosphonopantothenoyl]-L-cysteine → CO2 + pantetheine 4'-phosphate  (cytoplasm)
   Genes: CAB3 [YKL088W] and SIS2 [YKR072C] and VHS3 [YOR054C]
   KEGG R03269; MetaNetX MNXR103098

6. pantetheine-phosphate adenylyltransferase, EC 2.7.7.3
   ATP + H+ + pantetheine 4'-phosphate → 3'-dephospho-CoA + diphosphate  (cytoplasm)
   Genes: CAB4 [YGR277C]
   Evidence: PMID 19266201
   KEGG R03035; MetaNetX MNXR95892

7. dephospho-CoA kinase
   3'-dephospho-CoA + ATP → ADP + CoA + H+  (cytoplasm)
   Genes: CAB5 [YDR196C]
   KEGG R00130; MetaNetX MNXR97762

8. 3-methyl-2-oxobutanoate hydroxymethyltransferase, EC 2.1.2.11
   3-methyl-2-oxobutanoate + 5,10-methylenetetrahydrofolate + H2O → 2-dehydropantoate + THF  (mitochondrion)
   Genes: ECM31 [YBR176W]
   KEGG R01226; MetaNetX MNXR101702

9. panthetheine-phosphate adenylyltransferase
   ATP + H+ + pantetheine 4'-phosphate → 3'-dephospho-CoA + diphosphate  (mitochondrion)
   KEGG R03035; MetaNetX MNXR95892

Genes: PAN5, ECM31, CAB4, CAB1, PAN6, CAB2, CAB3, SIS2, VHS3, CAB5

Subsystem: Pantothenate and coa biosynthesis